Model Exported from COBRA Toolbox (emilpaulitz/PCM): sulfolipid synthesis, prokaryotic pathway
Organism: an organism or community that the file does not name
4 reactions and 4 genes.

1. sulfoquinovosyl transferase, EC 2.4.1.-
   UDP-6-sulfoquinovose [chloroplast] + [GL0201] DG(18:1(9Z)/16:0), prokaryotic [chloroplastMembrane] -> Uridine diphosphate [chloroplast] + H+, proton [chloroplast] + [GL0501] SQDG(18:1(9Z)/16:0), prokaryotic [chloroplastMembrane]
   Genes: ATN13_5G10220

2. omega-6 fatty acid desaturase, chloroplastic, EC 1.14.19.23
   O2, oxygen [chloroplast] + 2 H+, proton [chloroplast] + 2 Reduced ferredoxin [chloroplast] + [GL0501] SQDG(18:1(9Z)/16:0), prokaryotic [chloroplastMembrane] -> 2 H2O, water [chloroplast] + 2 Oxidized ferredoxin [chloroplast] + [GL0501] SQDG(18:2(9Z,12Z)/16:0), prokaryotic [chloroplastMembrane]
   Genes: ATN13_4G38080

3. sn-2 acyl-lipid omega-3 desaturase, chloroplastic, EC 1.14.19.35
   O2, oxygen [chloroplast] + 2 H+, proton [chloroplast] + 2 Reduced ferredoxin [chloroplast] + [GL0501] SQDG(18:2(9Z,12Z)/16:0), prokaryotic [chloroplastMembrane] -> 2 H2O, water [chloroplast] + 2 Oxidized ferredoxin [chloroplast] + [GL0501] SQDG(18:3(9Z,12Z,15Z)/16:0), prokaryotic [chloroplastMembrane]
   Genes: ATN13_3G20070

4. sn-2 acyl-lipid omega-3 desaturase, chloroplastic, EC 1.14.19.35
   O2, oxygen [chloroplast] + 2 H+, proton [chloroplast] + 2 Reduced ferredoxin [chloroplast] + [GL0501] SQDG(18:2(9Z,12Z)/16:0), prokaryotic [chloroplastMembrane] -> 2 H2O, water [chloroplast] + 2 Oxidized ferredoxin [chloroplast] + [GL0501] SQDG(18:3(9Z,12Z,15Z)/16:0), prokaryotic [chloroplastMembrane]
   Genes: ATN13_5G14340